Pathway: Sulfur cycle - Phocoena phocoena (harbor porpoise)
KEGG pathway pphc01320
Organism: Phocoena phocoena (harbor porpoise) (Eukaryotes > Animals > Mammals > Artiodactyla)
The steps and any description are KEGG's general ones. This genome's genes are matched to them by orthology.
Only part of this genome's gene assignments is listed here.
Class: Pathway map

Sulfur is one of the six most common chemical elements CHNOPS that constitute living organisms. This map shows a biogeochemical cycle of sulfur compounds and how different microorganisms are responsible for chemical transformations under different environments including atmospheric, hydrospheric and lithospheric environments. Details of chemical reactions and responsible enzymes are shown in map00920 for Sulfur metabolism. Here chemical transformations are represented by KEGG modules, including sulfur reduction from elemental sulfur to hydrogen sulfide by sulfur-reducing bacteria and archaea, sulfide oxidation from hydrogen sulfide to elemental sulfur by sulfur-oxidizing phototrophs, sulfur oxidataion from thiosulfate to sulfate by sulfur-oxidizing chemotrophs, dissimilatory sulfate reduction by sulfate-reducing bacteria and archaea, and assimilatory sulfate reduction by both prokaryotes and eukaryotes excluding animals.

Reactions:
* Sulfate => Adenylyl sulfate. ATP + Sulfate <=> Diphosphate + Adenylyl sulfate (R00529, EC 2.7.7.4). Catalysed by 3'-phosphoadenosine 5'-phosphosulfate synthase: PAPSS1 (136123079), PAPSS2 (136135937).
* Adenylyl sulfate => 3'-Phosphoadenylyl sulfate. ATP + Adenylyl sulfate <=> ADP + 3'-Phosphoadenylyl sulfate (R00509, EC 2.7.1.25). Catalysed by 3'-phosphoadenosine 5'-phosphosulfate synthase: PAPSS1, PAPSS2.
